Metabolism of xenobiotics by cytochrome P450 in Methylobacterium radiotolerans
Subsystem of Methylobacterium_SEED_model (roschlec/phdproject), a genome-scale metabolic model of Methylobacterium radiotolerans. It holds 19 reactions and 7 genes.
The model file names no subsystems; reactions are grouped by the subsystem or pathway that their identifiers have in BiGG, VMH, KEGG or MetaCyc, so a group may be only a fragment of its pathway.

- GSH + 2,2-Dichlorooxirane <-> H+ + Cl- + 2-(S-Glutathionyl)acetyl chloride in the cytosol_0. 1 1 dichloroethylene epoxide glutathione S chloroepoxyethyltransferase 2 S glutathionylacetyl chloride forming (EC 2.5.1.18), encoded by fig|6666666.295457.peg.5303.
- GSH + Chloroacetyl chloride <-> H+ + Cl- + S-(2-Chloroacetyl)glutathione in the cytosol_0. chloroacetyl chloride glutathione S chloroacetyltransferase (EC 2.5.1.18), encoded by fig|6666666.295457.peg.5303.
- GSH + 2-(S-Glutathionyl)acetyl chloride <-> H+ + Cl- + 2-(S-Glutathionyl)acetyl glutathione in the cytosol_0. 2 S glutathionylacetyl chloride glutathione 2 S glutathionylacetyltransferase (EC 2.5.1.18), encoded by fig|6666666.295457.peg.5303.
- GSH + TCE <-> H+ + Cl- + DCVG in the cytosol_0. trichloroethene glutathione S 1 2 dichlorovinyltransferase (EC 2.5.1.18), encoded by fig|6666666.295457.peg.5303.
- GSH + (1S,2R)-Naphthalene epoxide <-> (1R)-Glutathionyl-(2R)-hydroxy-1,2-dihydronaphthalene in the cytosol_0. 1R glutathionyl 2R hydroxy 1 2 dihydronaphthalene glutathione lyase epoxide forming (EC 2.5.1.18), encoded by fig|6666666.295457.peg.5303.
- GSH + 1-Nitronaphthalene-7,8-oxide <-> 1-Nitro-7-hydroxy-8-glutathionyl-7,8-dihydronaphthalene in the cytosol_0. 1 nitro 7 hydroxy 8 glutathionyl 7 8 dihydronaphthalene glutathione lyase epoxide forming (EC 2.5.1.18), encoded by fig|6666666.295457.peg.5303.
- GSH + 1,2-Dibromoethane <-> H+ + 2 HBr + Glutathione episulfonium ion in the cytosol_0. 1 2 dibromoethane glutathione ethylenetransferase episulfonium forming (EC 2.5.1.18), encoded by fig|6666666.295457.peg.5303.
- GSH + 2-Bromoacetaldehyde <-> H+ + HBr + S-(Formylmethyl)glutathione in the cytosol_0. 2 bromoacetaldehyde glutathione S formylmethyltransferase (EC 2.5.1.18), encoded by fig|6666666.295457.peg.5303.
- GSH + 1-Nitronaphthalene-7,8-oxide <-> 1-Nitro-7-glutathionyl-8-hydroxy-7,8-dihydronaphthalene in the cytosol_0. 1 nitro 7 glutathionyl 8 hydroxy 7 8 dihydronaphthalene glutathione lyase epoxide forming (EC 2.5.1.18), encoded by fig|6666666.295457.peg.5303.
- GSH + (1R,2S)-Naphthalene epoxide <-> (1R)-Hydroxy-(2R)-glutathionyl-1,2-dihydronaphthalene in the cytosol_0. 1R hydroxy 2R glutathionyl 1 2 dihydronaphthalene glutathione lyase epoxide forming (EC 2.5.1.18), encoded by fig|6666666.295457.peg.5303.
- GSH + 1-Nitronaphthalene-5,6-oxide <-> 1-Nitro-5-hydroxy-6-glutathionyl-5,6-dihydronaphthalene in the cytosol_0. 1 nitro 5 hydroxy 6 glutathionyl 5 6 dihydronaphthalene glutathione lyase epoxide forming (EC 2.5.1.18), encoded by fig|6666666.295457.peg.5303.
- GSH + 2,2-Dichloroacetaldehyde <-> S-(2,2-Dichloro-1-hydroxy)ethyl glutathione in the cytosol_0. S 2 2 dichloro 1 hydroxyethyl glutathione 2 2 dichloroacetaldehyde lyase glutathione forming (EC 2.5.1.18), encoded by fig|6666666.295457.peg.5303.
- GSH + 1-Nitronaphthalene-5,6-oxide <-> 1-Nitro-5-glutathionyl-6-hydroxy-5,6-dihydronaphthalene in the cytosol_0. 1 nitro 5 glutathionyl 6 hydroxy 5 6 dihydronaphthalene glutathione lyase epoxide forming (EC 2.5.1.18), encoded by fig|6666666.295457.peg.5303.
- GSH + Bromobenzene-3,4-oxide <-> 3,4-Dihydro-3-hydroxy-4-S-glutathionyl bromobenzene in the cytosol_0. 3 4 dihydro 3 hydroxy 4 S glutathionyl bromobenzene glutathione lyase epoxide forming (EC 2.5.1.18), encoded by fig|6666666.295457.peg.5303.
- GSH + (1S,2R)-Naphthalene epoxide <-> (1S)-Hydroxy-(2S)-glutathionyl-1,2-dihydronaphthalene in the cytosol_0. 1S hydroxy 2S glutathionyl 1 2 dihydronaphthalene glutathione lyase epoxide forming (EC 2.5.1.18), encoded by fig|6666666.295457.peg.5303.
- NADH + H+ + Chloral hydrate <-> H2O + NAD + Trichloroethanol in the cytosol_0. Trichloroethanol:NAD+ oxidoreductase (EC 1.1.1.1), encoded by fig|6666666.295457.peg.2359 or fig|6666666.295457.peg.421 or fig|6666666.295457.peg.3010 or fig|6666666.295457.peg.3725 or fig|6666666.295457.peg.1391 or fig|6666666.295457.peg.2561.
- GSH + Benzo[a]pyrene-7,8-diol <-> H2O + 7,8-Dihydro-7-hydroxy-8-S-glutathionyl-benzo[a]pyrene in the cytosol_0. 7 8 dihydro 7 hydroxy 8 S glutathionyl benzoapyrene hydrolase (EC 2.5.1.18), encoded by fig|6666666.295457.peg.5303.
- GSH + Bromobenzene-2,3-oxide <-> 2,3-Dihydro-2-S-glutathionyl-3-hydroxy bromobenzene in the cytosol_0. 2 3 dihydro 2 S glutathionyl 3 hydroxy bromobenzene glutathione lyase epoxide forming (EC 2.5.1.18), encoded by fig|6666666.295457.peg.5303.
- GSH + Benzo[a]pyrene-4,5-oxide <-> 4,5-Dihydro-4-hydroxy-5-S-glutathionyl-benzo[a]pyrene in the cytosol_0. 4 5 dihydro 4 hydroxy 5 S glutathionyl benzoapyrene glutathione lyase epoxide forming (EC 2.5.1.18), encoded by fig|6666666.295457.peg.5303.